One subsystem of Path2Models BMID000000140600, a genome-scale metabolic model of Hydrogenobaculum sp. (strain Y04AAS1): 10 reactions and 11 genes.
The model assigns no subsystems; reactions are grouped by the KEGG pathway of their KEGG reaction, so a group may be only a fragment of its pathway. Arrows are two-way because the pipeline did not curate directions.

1. alpha-D-Glucose 6-phosphate ketol-isomerase, EC 5.3.1.9
   beta-D-fructofuranose 6-phosphate(2-) ⇌ alpha-D-glucose 6-phosphate(2-)  (intracellular)
   Genes: HY04AAS1_0162

2. ATP:alpha-D-glucose 6-phosphotransferase, EC 2.7.1.1, 2.7.1.2
   H(+) + alpha-D-glucose 6-phosphate(2-) + ADP ⇌ ATP + alpha-D-glucose  (intracellular)
   Genes: HY04AAS1_1421

3. alpha-D-Glucose 6-phosphate phosphohydrolase, EC 3.1.3.9
   H2O + alpha-D-glucose 6-phosphate(2-) ⇌ phosphate + alpha-D-glucose  (intracellular)
   Genes: HY04AAS1_1421

4. alpha-D-Glucose 1-phosphate 1,6-phosphomutase, EC 5.4.2.10, 5.4.2.2, 5.4.2.5, 5.4.2.6, 5.4.2.8
   alpha-D-glucose 6-phosphate(2-) ⇌ alpha-D-glucose 1-phosphate(2-)  (intracellular)
   Genes: MetaCyc_GH30_1025_MONOMER

5. UTP:alpha-D-glucose-1-phosphate uridylyltransferase, EC 2.7.7.9
   H(+) + diphosphate(3-) + UDP-D-glucose(2-) ⇌ H(+) + UTP (3-) + alpha-D-glucose 1-phosphate(2-)  (intracellular)
   Genes: HY04AAS1_0611 or MetaCyc_GH30_630_MONOMER

6. 1,4-alpha-D-Glucan:orthophosphate alpha-D-glucosyltransferase, EC 2.4.1.1
   linear maltodextrin + alpha-D-glucose 1-phosphate(2-) ⇌ starch + phosphate  (intracellular)
   Genes: HY04AAS1_1065

7. 1,4-alpha-D-Glucan:1,4-alpha-D-glucan 6-alpha-D-(1,4-alpha-D-glucano)-transferase, EC 2.4.1.18
   linear maltodextrin ⇌ starch  (intracellular)
   Genes: HY04AAS1_0612

8. ATP:alpha-D-glucose-1-phosphate adenylyltransferase, EC 2.7.7.27
   H(+) + ATP + alpha-D-glucose 1-phosphate(2-) ⇌ diphosphate(3-) + ADP-D-glucose  (intracellular)
   Genes: MetaCyc_GH30_1623_MONOMER

9. ADP-glucose:1,4-alpha-D-glucan 4-alpha-D-glucosyltransferase, EC 2.4.1.21
   linear maltodextrin + ADP ⇌ ADP-D-glucose + linear maltodextrin  (intracellular)
   Genes: HY04AAS1_0004

10. UDP-glucose:NAD+ 6-oxidoreductase, EC 1.1.1.22
   H2O + UDP-D-glucose(2-) + 2 NAD(+) ⇌ 3 H(+) + 2 NADH(2-) + UDP-alpha-D-glucuronate(3-)  (intracellular)
   Genes: HY04AAS1_0500 or MetaCyc_GH30_517_MONOMER

Genes: HY04AAS1_0162, HY04AAS1_1421, HY04AAS1_0611, MetaCyc_GH30_630_MONOMER, HY04AAS1_0500, MetaCyc_GH30_517_MONOMER, HY04AAS1_0612, HY04AAS1_1065, HY04AAS1_0004, MetaCyc_GH30_1025_MONOMER, MetaCyc_GH30_1623_MONOMER

Subsystem: Starch and sucrose metabolism